SRR9220518.asm1 (Gibbons-Lab/2021_microbiome_course_data): Nucleotide Salvage Pathway
Organism: an organism or community that the file does not name
92 reactions and 43 genes.
The model file names no subsystems; reactions are grouped by the subsystem or pathway that their identifiers have in BiGG, VMH, KEGG or MetaCyc, so a group may be only a fragment of its pathway.

1. 3'-nucleotidase (UMP) (periplasm) (3NTD2pp), EC 3.1.3.6
   3 UMP + H2O → Phosphate + Uridine  (periplasm)
   Genes: k141_16_17
   Rhea 27890, 27891; KEGG R01877; MetaNetX MNXR94932

2. 3'-nucleotidase (CMP) (periplasm) (3NTD4pp), EC 3.1.3.6
   3 CMP + H2O → Cytidine + Phosphate  (periplasm)
   Genes: k141_16_17
   Rhea 27894, 27895; KEGG R02370; MetaNetX MNXR94934

3. 3'-nucleotidase (AMP) (periplasm) (3NTD7pp), EC 3.1.3.6
   3 AMP + H2O → Adenosine + Phosphate  (periplasm)
   Genes: k141_16_17
   Rhea 27898, 27899; KEGG R01562; MetaNetX MNXR94935

4. 3'-nucleotidase (GMP) (periplasm) (3NTD9pp), EC 3.1.3.6
   Guanosine 3 phosphate + H2O → Guanosine + Phosphate  (periplasm)
   Genes: k141_16_17
   Rhea 27862, 27863; KEGG R02148; MetaNetX MNXR94936

5. Adenylate kinase (ADK1), EC 2.7.4.3
   AMP + ATP ⇌ 2 ADP  (cytosol)
   Genes: k141_35_193
   Rhea 12973, 12974; KEGG R00127; MetaNetX MNXR95450

6. Adentylate kinase (GTP) (ADK3), EC 2.7.4.10, 2.7.4.4
   AMP + GTP ⇌ ADP + GDP  (cytosol)
   Genes: k141_30_82 or k141_35_193
   Rhea 29863, 29864; MetaNetX MNXR95452

7. Adenylate cyclase (ADNCYC), EC 4.6.1.1
   ATP → CAMP + Diphosphate  (cytosol)
   Genes: k141_35_223
   Rhea 15389, 15390; KEGG R00089; MetaNetX MNXR95444

8. 3',5'-cyclic-nucleotide phosphodiesterase (PDE1), EC 3.1.4.17, 3.1.4.53
   CAMP + H2O → AMP + H+  (cytosol)
   Genes: k141_35_257
   Rhea 25277, 25278; KEGG R00191; MetaNetX MNXR95886

9. Adenosine kinase (ADNK1), EC 2.7.1.20, 2.7.1.74
   Adenosine + ATP → ADP + AMP + H+  (cytosol)
   Genes: k141_35_193
   Rhea 20824, 20825; KEGG R00185; MetaNetX MNXR95456

10. Ap4A synthetase (AP4AS), EC 2.7.7
   2 ATP + H+ → P1,P4-Bis(5'-adenosyl) tetraphosphate + Diphosphate  (cytosol)
   Genes: k141_35_231
   Rhea 34935, 34936; MetaNetX MNXR95858

11. Ap4A hydrolase (AP4AH), EC 3.6.1.41
   P1,P4-Bis(5'-adenosyl) tetraphosphate + H2O → 2 ADP + 2 H+  (cytosol)
   Rhea 24252, 24253; KEGG R00125; MetaNetX MNXR95856

12. ATP amine hydrolysis (spontaneous) (ATPHs), EC 3.5.4.17, 3.5.4.18
   ATP + H2O + H+ → ITP + Ammonium  (cytosol)
   Genes: none (spontaneous)
   Rhea 13037, 13038; KEGG R00088; MetaNetX MNXR96130

13. Adentylate kinase (ITP) (ADK4)
   AMP + ITP ⇌ ADP + IDP  (cytosol)
   Genes: k141_35_193
   Rhea 29867, 29868; MetaNetX MNXR95453

14. Nucleoside triphosphate pyrophosphorylase (itp) (NTPP9), EC 3.6.1.-, 3.6.1.8, 3.6.1.9
   H2O + ITP → H+ + IMP + Diphosphate  (cytosol)
   Genes: k141_24_22 or k141_35_72
   Rhea 29399, 29400; KEGG R00720; MetaNetX MNXR102056

15. Cytosine deaminase (CSND), EC 3.5.4.1
   Cytosine + H2O + H+ → Ammonium + Uracil  (cytosol)
   Genes: k141_30_119
   Rhea 20605, 20606; KEGG R00974; MetaNetX MNXR96927

16. Dihydrouracil dehydrogenase (NAD) (DURADx), EC 1.3.1.1
   5,6-dihydrouracil + Nicotinamide adenine dinucleotide ⇌ H+ + Nicotinamide adenine dinucleotide - reduced + Uracil  (cytosol)
   Genes: k141_28_69
   Rhea 20189, 20190; KEGG R00977; MetaNetX MNXR97816

17. Uracil phosphoribosyltransferase (UPPRT), EC 2.4.2.9
   5-Phospho-alpha-D-ribose 1-diphosphate + Uracil → Diphosphate + UMP  (cytosol)
   Genes: k141_28_150
   Rhea 13017, 13018; KEGG R00966; MetaNetX MNXR105142

18. 5'-nucleotidase (UMP) (NTD2), EC 3.1.3.5
   H2O + UMP → Phosphate + Uridine  (cytosol)
   Genes: k141_30_88
   Rhea 29359, 29360; KEGG R00963; MetaNetX MNXR102032

19. UMP kinase (UMPK), EC 2.7.4.14, 2.7.4.22, 2.7.4.4
   ATP + UMP ⇌ ADP + UDP  (cytosol)
   Genes: k141_24_67 or k141_24_99 or (k141_24_67 and k141_24_99)
   Rhea 24400, 24401; KEGG R00158; MetaNetX MNXR105118

20. Cytidylate kinase (CMP) (CYTK1), EC 2.7.4.14, 2.7.4.25
   ATP + CMP ⇌ ADP + CDP  (cytosol)
   Genes: k141_24_67
   Rhea 11600, 11601; KEGG R00512; MetaNetX MNXR97047

21. Nucleoside-diphosphate kinase (ATP:CDP) (NDPK3), EC 2.7.4.6
   ATP + CDP ⇌ ADP + CTP  (cytosol)
   Genes: k141_35_193
   Rhea 25237, 25238; KEGG R00570; MetaNetX MNXR101936

22. Nucleoside-triphosphatase (CTP) (NTP5), EC 3.6.1.15, 3.6.1.5
   CTP + H2O → CDP + H+ + Phosphate  (cytosol)
   Genes: k141_35_73
   Rhea 29387, 29388; KEGG R00569; MetaNetX MNXR102045

23. Pyruvate kinase(4) (PYK4), EC 2.7.1.40
   CDP + H+ + Phosphoenolpyruvate → CTP + Pyruvate  (cytosol)
   Genes: k141_30_238
   KEGG R00572; MetaNetX MNXR103373

24. Nucleoside triphosphate pyrophosphorylase (ctp) (NTPP4), EC 3.6.1.65, 3.6.1.8, 3.6.1.9
   CTP + H2O → CMP + H+ + Diphosphate  (cytosol)
   Genes: k141_24_22
   Rhea 27762, 27763; KEGG R00515; MetaNetX MNXR102053

25. Ribonucleoside triphosphate reductase  CTP (RNTR3), EC 1.17.4.2
   CTP + Reduced thioredoxin → DCTP + H2O + Oxidized thioredoxin  (cytosol)
   Genes: k141_12_17 or k141_14_41 or (k141_12_17 and k141_12_18)
   KEGG R02022; MetaNetX MNXR104076

26. DCTP deaminase (DCTPD), EC 3.5.4.13
   DCTP + H2O + H+ → DUTP + Ammonium  (cytosol)
   Genes: k141_26_14
   Rhea 22680, 22681; KEGG R02325; MetaNetX MNXR97201

27. DUTP diphosphatase (DUTPDP), EC 3.6.1.-, 3.6.1.23, 3.6.1.9
   DUTP + H2O → DUMP + H+ + Diphosphate  (cytosol)
   Genes: k141_15_180 or k141_15_99 or k141_24_22 or k141_35_72
   Rhea 10248, 10249; KEGG R02100; MetaNetX MNXR97822

28. 5'-nucleotidase (dUMP) (NTD1), EC 3.1.3.5, 3.1.3.89
   DUMP + H2O → Deoxyuridine + Phosphate  (cytosol)
   Genes: k141_30_88
   Rhea 29355, 29356; KEGG R02102; MetaNetX MNXR102028

29. Deoxyuridine kinase (ATP:Deoxyuridine) (DURIK1), EC 2.7.1.145, 2.7.1.21
   ATP + Deoxyuridine → ADP + DUMP + H+  (cytosol)
   Rhea 28206, 28207; KEGG R02099; MetaNetX MNXR97817

30. Thymidylate synthase (TMDS), EC 2.1.1.45
   DUMP + 5,10-Methylenetetrahydrofolate → 7,8-Dihydrofolate + DTMP  (cytosol)
   Genes: k141_35_243
   Rhea 12104, 12105; KEGG R02101; MetaNetX MNXR104889

31. DTMP kinase (DTMPK), EC 2.7.4.12, 2.7.4.13, 2.7.4.9
   ATP + DTMP ⇌ ADP + DTDP  (cytosol)
   Genes: k141_35_4
   Rhea 13517, 13518; KEGG R02094; MetaNetX MNXR97804

32. Nucleoside-diphosphate kinase (ATP:dTDP) (NDPK4), EC 2.7.4.6
   ATP + DTDP ⇌ ADP + DTTP  (cytosol)
   Genes: k141_35_193
   Rhea 27682, 27683; KEGG R02093; MetaNetX MNXR101937

33. Nucleoside triphosphate pyrophosphorylase (dttp) (NTPP7), EC 3.6.1.19, 3.6.1.9
   DTTP + H2O → DTMP + H+ + Diphosphate  (cytosol)
   Genes: k141_15_99 or k141_24_22
   Rhea 28534, 28535; KEGG R11323; MetaNetX MNXR97809

34. 5'-nucleotidase (dTMP) (NTD5), EC 3.1.3.35, 3.1.3.5, 3.1.3.89
   DTMP + H2O → Phosphate + Thymidine  (cytosol)
   Genes: k141_30_88
   Rhea 11080, 11081; KEGG R01569; MetaNetX MNXR102035

35. Thymidine kinase (ATP:thymidine) (TMDK1), EC 2.7.1.145, 2.7.1.21
   ATP + Thymidine → ADP + DTMP + H+  (cytosol)
   Genes: k141_35_4
   Rhea 19129, 19130; KEGG R01567; MetaNetX MNXR104885

36. Uridylate kinase (dUMP) (URIDK2r), EC 2.7.4.13, 2.7.4.4, 2.7.4.9
   ATP + DUMP ⇌ ADP + DUDP  (cytosol)
   Genes: k141_24_67 or k141_24_99 or k141_35_4
   Rhea 30655, 30656; KEGG R02098; MetaNetX MNXR105160

37. Nucleoside-diphosphate kinase (ATP:dUDP) (NDPK6), EC 2.7.4.6
   ATP + DUDP ⇌ ADP + DUTP  (cytosol)
   Genes: k141_35_193
   Rhea 28582, 28583; KEGG R02331; MetaNetX MNXR101938

38. Nucleoside-diphosphate kinase (ATP:dCDP) (NDPK7), EC 2.7.4.6
   ATP + DCDP ⇌ ADP + DCTP  (cytosol)
   Genes: k141_35_193
   Rhea 27678, 27679; KEGG R02326; MetaNetX MNXR101939

39. Nucleoside triphosphate pyrophosphorylase (dctp) (NTPP3), EC 3.6.1.12, 3.6.1.65, 3.6.1.9
   DCTP + H2O → DCMP + H+ + Diphosphate  (cytosol)
   Genes: k141_15_99 or k141_24_22
   Rhea 22636, 22637; KEGG R01668; MetaNetX MNXR97203

40. Cytidylate kinase (dCMP) (CYTK2), EC 2.7.4.13, 2.7.4.14, 2.7.4.25
   ATP + DCMP ⇌ ADP + DCDP  (cytosol)
   Genes: k141_24_67
   Rhea 25094, 25095; KEGG R01665; MetaNetX MNXR97053

41. Ribonucleoside-triphosphate reductase (CTP) (flavodoxin) (RNTR3c)
   CTP + Flavodoxin (reduced) - obsolete → DCTP + Flavodoxin (oxidized) - obsolete + H2O  (cytosol)
   Genes: k141_12_17 or (k141_12_17 and k141_12_18)
   MetaNetX MNXR104077

42. Ribonucleoside-diphosphate reductase (CDP) (RNDR3), EC 1.17.4.1
   CDP + Reduced thioredoxin → DCDP + H2O + Oxidized thioredoxin  (cytosol)
   Genes: k141_14_41 or k141_30_300 or (k141_30_300 and k141_30_302)
   KEGG R02024; MetaNetX MNXR104064

43. Ribonucleoside-diphosphate reductase (CDP) (glutaredoxin) (RNDR3b)
   CDP + Glutaredoxin (reduced) → DCDP + Glutaredoxin (oxidized) + H2O  (cytosol)
   Genes: k141_30_300 and k141_30_302
   MetaNetX MNXR104065

44. Diguanylate cyclase (DGUNC)
   2 GTP → Cyclic diguanosine monophosphate + 2 Diphosphate  (cytosol)
   Genes: k141_25_7 or k141_30_135 or k141_30_141 or k141_35_122 or k141_35_257
   MetaNetX MNXR97353

45. GTP diphosphohydrolase (GTPH1), EC 3.6.1.5
   GTP + 2 H2O → GMP + 2 H+ + 2 Phosphate  (cytosol)
   Genes: k141_15_181
   MetaNetX MNXR100458

46. Guanylate kinase (GMP:ATP) (GK1), EC 2.7.4.8
   ATP + GMP ⇌ ADP + GDP  (cytosol)
   Genes: k141_30_82
   Rhea 20780, 20781; KEGG R00332; MetaNetX MNXR100144

47. GTP amine hydrolysis (spontaneous) (GTPHs)
   GTP + H2O + H+ → Ammonium + XTP  (cytosol)
   Genes: none (spontaneous)
   MetaNetX MNXR100459

48. Nucleoside triphosphate pyrophosphorylase (xtp) (NTPP11), EC 3.6.1.-, 3.6.1.66
   H2O + XTP → H+ + Diphosphate + Xanthosine 5'-phosphate  (cytosol)
   Genes: k141_24_22 or k141_35_72
   Rhea 28610, 28611; KEGG R02720; MetaNetX MNXR102051

49. Guanylate cyclase (GUACYC), EC 4.6.1.1, 4.6.1.2
   GTP → 3',5'-Cyclic GMP + Diphosphate  (cytosol)
   Genes: k141_25_7 or k141_30_135 or k141_35_257
   Rhea 13665, 13666; KEGG R00434; MetaNetX MNXR100463

50. 3',5'-cyclic-nucleotide phosphodiesterase (PDE4), EC 3.1.4.17, 3.1.4.35
   3',5'-Cyclic GMP + H2O → GMP + H+  (cytosol)
   Genes: k141_25_7 or k141_35_257
   Rhea 16957, 16958; KEGG R01234; MetaNetX MNXR100078

51. Guanine deaminase (GUAD), EC 3.5.4.3
   Guanine + H2O + H+ → Ammonium + Xanthine  (cytosol)
   Genes: k141_26_11
   Rhea 14665, 14666; KEGG R01676; MetaNetX MNXR100464

52. Xanthine phosphoribosyltransferase (XPPT), EC 2.4.2.22, 2.4.2.8
   5-Phospho-alpha-D-ribose 1-diphosphate + Xanthine → Diphosphate + Xanthosine 5'-phosphate  (cytosol)
   Genes: k141_30_256 or k141_35_264
   Rhea 10800, 10801; KEGG R02142; MetaNetX MNXR105243

53. Guanine phosphoribosyltransferase (GUAPRT), EC 2.4.2.22, 2.4.2.7, 2.4.2.8
   Guanine + 5-Phospho-alpha-D-ribose 1-diphosphate → GMP + Diphosphate  (cytosol)
   Genes: k141_24_75 or k141_35_264
   Rhea 25424, 25425; KEGG R01229; MetaNetX MNXR100409

54. Inosine hydrolase (INSH), EC 3.2.2.1, 3.2.2.2, 3.2.2.8
   H2O + Inosine → Hypoxanthine + D-Ribose  (cytosol)
   Genes: k141_30_59 or k141_33_29
   Rhea 16657, 16658; KEGG R01770; MetaNetX MNXR100844

55. Hypoxanthine phosphoribosyltransferase (Hypoxanthine) (HXPRT), EC 2.4.2.8
   Hypoxanthine + 5-Phospho-alpha-D-ribose 1-diphosphate → IMP + Diphosphate  (cytosol)
   Genes: k141_35_264
   Rhea 17973, 17974; KEGG R01132; MetaNetX MNXR100752

56. Purine-nucleoside phosphorylase (Inosine) (PUNP5), EC 2.4.2.1, 2.4.2.15
   Inosine + Phosphate ⇌ Hypoxanthine + Alpha-D-Ribose 1-phosphate  (cytosol)
   Rhea 27646, 27647; KEGG R01863; MetaNetX MNXR103347

57. Purine-nucleoside phosphorylase (Deoxyinosine) (PUNP6), EC 2.4.2.1, 2.4.2.4
   Deoxyinosine + Phosphate ⇌ 2-Deoxy-D-ribose 1-phosphate + Hypoxanthine  (cytosol)
   Rhea 27750, 27751; KEGG R02748; MetaNetX MNXR103348

58. Purine-nucleoside phosphorylase (Adenosine) (PUNP1), EC 2.4.2.1
   Adenosine + Phosphate ⇌ Adenine + Alpha-D-Ribose 1-phosphate  (cytosol)
   Genes: k141_35_120
   Rhea 27642, 27643; KEGG R01561; MetaNetX MNXR103343

59. Adenine phosphoribosyltransferase (ADPT), EC 2.4.2.7, 2.4.2.8
   Adenine + 5-Phospho-alpha-D-ribose 1-diphosphate → AMP + Diphosphate  (cytosol)
   Genes: k141_24_75 or k141_35_264
   Rhea 16609, 16610; KEGG R00190; MetaNetX MNXR95482

60. Linear diguanylate phosphodiesterase (LDGUNPD)
   5-Phosphoguanylyl(3->5)guanosine + H2O → 2 GMP + H+  (cytosol)
   Genes: k141_25_7
   MetaNetX MNXR101036

61. Nucleoside-diphosphate kinase (ATP:GDP) (NDPK1), EC 2.7.4.6
   ATP + GDP ⇌ ADP + GTP  (cytosol)
   Genes: k141_35_193
   Rhea 27686, 27687; KEGG R00330; MetaNetX MNXR96119

62. Nucleoside-diphosphate kinase (ATP:UDP) (NDPK2), EC 2.7.4.6
   ATP + UDP ⇌ ADP + UTP  (cytosol)
   Genes: k141_35_193
   Rhea 25098, 25099; KEGG R00156; MetaNetX MNXR101935

63. Nucleoside triphosphate pyrophosphorylase (utp) (NTPP8), EC 3.6.1.8, 3.6.1.9
   H2O + UTP → H+ + Diphosphate + UMP  (cytosol)
   Genes: k141_24_22 or k141_35_72
   Rhea 29395, 29396; KEGG R00662; MetaNetX MNXR102055

64. Ribonucleoside triphosphate reductase  UTP (RNTR4), EC 1.17.4.2
   Reduced thioredoxin + UTP → DUTP + H2O + Oxidized thioredoxin  (cytosol)
   Genes: k141_12_17 or k141_14_41 or (k141_12_17 and k141_12_18)
   KEGG R02023; MetaNetX MNXR104079

65. Ribonucleoside-triphosphate reductase (UTP) (flavodoxin) (RNTR4c)
   Flavodoxin (reduced) - obsolete + UTP → DUTP + Flavodoxin (oxidized) - obsolete + H2O  (cytosol)
   Genes: k141_12_17 or (k141_12_17 and k141_12_18)
   MetaNetX MNXR104080

66. Nicotinate-nucleotide adenylyltransferase (NNATr), EC 2.7.7.1, 2.7.7.18
   ATP + H+ + Nicotinate D-ribonucleotide ⇌ Deamino-NAD+ + Diphosphate  (cytosol)
   Genes: k141_24_107
   Rhea 22860, 22861; KEGG R03005; MetaNetX MNXR101978

67. 5'-nucleotidase (UMP) (NTD2pp), EC 3.1.3.5
   H2O + UMP → Phosphate + Uridine  (periplasm)
   Genes: k141_16_17
   Rhea 29359, 29360; KEGG R00963; MetaNetX MNXR102032

68. Nucleoside-triphosphatase (GTP) (NTP3), EC 3.6.1.15, 3.6.1.5, 3.6.5.1, 3.6.5.2, 3.6.5.3, 3.6.5.4, 3.6.5.5, 3.6.5.6
   GTP + H2O → GDP + H+ + Phosphate  (cytosol)
   Genes: k141_15_71 or k141_30_75 or k141_35_203 or (k141_30_75 and k141_30_76)
   Rhea 19669, 19670; KEGG R00335; MetaNetX MNXR102043

69. Nucleoside triphosphate pyrophosphorylase (gtp) (NTPP2), EC 3.6.1.-, 3.6.1.8, 3.6.1.9
   GTP + H2O → GMP + H+ + Diphosphate  (cytosol)
   Genes: k141_24_22 or k141_30_300 or k141_35_72
   Rhea 29391, 29392; KEGG R00426; MetaNetX MNXR102052

70. Nucleoside triphosphate pyrophosphorylase (atp) (NTPP6), EC 3.6.1.8, 3.6.1.9
   ATP + H2O → AMP + H+ + Diphosphate  (cytosol)
   Genes: k141_24_22
   Rhea 14245, 14246; KEGG R00087; MetaNetX MNXR102054

71. Pyruvate kinase(2) (PYK2), EC 2.7.1.40
   H+ + Phosphoenolpyruvate + UDP → Pyruvate + UTP  (cytosol)
   Genes: k141_30_238
   KEGG R00659; MetaNetX MNXR103372

72. Pyruvate kinase(3) (PYK3), EC 2.7.1.40
   GDP + H+ + Phosphoenolpyruvate → GTP + Pyruvate  (cytosol)
   Genes: k141_30_238
   Rhea 30295, 30296; KEGG R00430; MetaNetX MNXR100460

73. Ribonucleoside-diphosphate reductase (ADP) (RNDR1), EC 1.17.4.1
   ADP + Reduced thioredoxin → DADP + H2O + Oxidized thioredoxin  (cytosol)
   Genes: k141_14_41 or k141_30_300 or (k141_30_300 and k141_30_302)
   KEGG R02017; MetaNetX MNXR104060

74. Deoxyadenylate kinase (DADK), EC 2.7.4.11, 2.7.4.13, 2.7.4.3
   ATP + DAMP ⇌ ADP + DADP  (cytosol)
   Genes: k141_35_193
   Rhea 23100, 23101; KEGG R01547; MetaNetX MNXR96117

75. Nucleoside-diphosphate kinase (ATP:dADP) (NDPK8), EC 2.7.4.6
   ATP + DADP ⇌ ADP + DATP  (cytosol)
   Genes: k141_35_193
   Rhea 27674, 27675; KEGG R01137; MetaNetX MNXR101940

76. DATP amine hydrolysis (spontaneous) (DATPHs)
   DATP + H2O + H+ → DITP(4-) + Ammonium  (cytosol)
   Genes: none (spontaneous)
   MetaNetX MNXR97174

77. Nucleoside triphosphate pyrophosphorylase (ditp) (NTPP10), EC 3.6.1.-, 3.6.1.66
   DITP(4-) + H2O → DIMP C10H12N4O7P + H+ + Diphosphate  (cytosol)
   Genes: k141_24_22 or k141_35_72
   Rhea 28342, 28343; KEGG R03531; MetaNetX MNXR102050

78. 5'-nucleotidase (dIMP) (NTD12)
   DIMP C10H12N4O7P + H2O → Deoxyinosine + Phosphate  (cytosol)
   Rhea 29383, 29384; MetaNetX MNXR102031

79. Nucleoside triphosphate pyrophosphorylase (datp) (NTPP5), EC 3.6.1.19, 3.6.1.9
   DATP + H2O → DAMP + H+ + Diphosphate  (cytosol)
   Genes: k141_24_22
   Rhea 28334, 28335; MetaNetX MNXR97173

80. Ribonucleoside-diphosphate reductase (ADP) (glutaredoxin) (RNDR1b)
   ADP + Glutaredoxin (reduced) → DADP + Glutaredoxin (oxidized) + H2O  (cytosol)
   Genes: k141_30_300 and k141_30_302
   MetaNetX MNXR104061

81. Ribonucleoside-diphosphate reductase (GDP) (RNDR2), EC 1.17.4.1
   GDP + Reduced thioredoxin → DGDP + H2O + Oxidized thioredoxin  (cytosol)
   Genes: k141_14_41 or k141_30_300 or (k141_30_300 and k141_30_302)
   KEGG R02019; MetaNetX MNXR104062

82. Deoxyguanylate kinase (dGMP:ATP) (DGK1), EC 2.7.4.12, 2.7.4.13, 2.7.4.8
   ATP + DGMP ⇌ ADP + DGDP  (cytosol)
   Genes: k141_30_82
   Rhea 12697, 12698; KEGG R02090; MetaNetX MNXR97320

83. Nucleoside-diphosphate kinase (ATP:dGDP) (NDPK5), EC 2.7.4.6
   ATP + DGDP ⇌ ADP + DGTP  (cytosol)
   Genes: k141_35_193
   Rhea 27690, 27691; KEGG R01857; MetaNetX MNXR96118

84. Nucleoside triphosphate pyrophosphorylase (dgtp) (NTPP1), EC 3.6.1.-, 3.6.1.19, 3.6.1.9
   DGTP + H2O → DGMP + H+ + Diphosphate  (cytosol)
   Genes: k141_24_22 or k141_35_72
   Rhea 28362, 28363; KEGG R01855; MetaNetX MNXR102049

85. Ribonucleoside-diphosphate reductase (GDP) (glutaredoxin) (RNDR2b)
   GDP + Glutaredoxin (reduced) → DGDP + Glutaredoxin (oxidized) + H2O  (cytosol)
   Genes: k141_30_300 and k141_30_302
   MetaNetX MNXR104063

86. Ribonucleoside-diphosphate reductase (UDP) (RNDR4), EC 1.17.4.1
   Reduced thioredoxin + UDP → DUDP + H2O + Oxidized thioredoxin  (cytosol)
   Genes: k141_14_41 or k141_24_22 or k141_30_300 or (k141_30_300 and k141_30_302)
   KEGG R02018; MetaNetX MNXR104066

87. Ribonucleoside-diphosphate reductase (UDP) (glutaredoxin) (RNDR4b)
   Glutaredoxin (reduced) + UDP → DUDP + Glutaredoxin (oxidized) + H2O  (cytosol)
   Genes: k141_30_300 and k141_30_302
   MetaNetX MNXR104067

88. Ribonucleoside triphosphate reductase  ATP (RNTR1), EC 1.17.4.2
   ATP + Reduced thioredoxin → DATP + H2O + Oxidized thioredoxin  (cytosol)
   Genes: k141_12_17 or k141_14_41 or (k141_12_17 and k141_12_18)
   KEGG R02014; MetaNetX MNXR104070

89. Ribonucleoside-triphosphate reductase (ATP) (flavodoxin) (RNTR1c)
   ATP + Flavodoxin (reduced) - obsolete → DATP + Flavodoxin (oxidized) - obsolete + H2O  (cytosol)
   Genes: k141_12_17 or (k141_12_17 and k141_12_18)
   MetaNetX MNXR104071

90. Ribonucleoside triphosphate reductase  GTP (RNTR2), EC 1.17.4.2
   GTP + Reduced thioredoxin → DGTP + H2O + Oxidized thioredoxin  (cytosol)
   Genes: k141_12_17 or k141_14_41 or (k141_12_17 and k141_12_18)
   KEGG R02020; MetaNetX MNXR104073

91. Ribonucleoside-triphosphate reductase (GTP) (flavodoxin) (RNTR2c)
   Flavodoxin (reduced) - obsolete + GTP → DGTP + Flavodoxin (oxidized) - obsolete + H2O  (cytosol)
   Genes: k141_12_17 or (k141_12_17 and k141_12_18)
   MetaNetX MNXR104074

92. Xanthosine hydrolase (XTSNH), EC 3.2.2.1
   H2O + Xanthosine → D-Ribose + Xanthine  (cytosol)
   Genes: k141_30_59
   Rhea 27994, 27995; KEGG R02143; MetaNetX MNXR105245

Genes: k141_16_17, k141_35_193, k141_30_82, k141_35_223, k141_24_75, k141_35_264, k141_35_231, k141_30_119, k141_24_67, k141_26_14, k141_25_7, k141_30_135, k141_30_141, k141_35_122, k141_35_257, k141_35_4, k141_28_69, k141_15_180, k141_15_99, k141_24_22, k141_35_72, k141_15_181, k141_26_11, k141_30_59, k141_33_29, k141_24_107, k141_30_88, k141_15_71, k141_30_75, k141_35_203, k141_30_76, k141_35_73, k141_30_300, k141_35_120, k141_30_238, k141_14_41, k141_30_302, k141_12_17, k141_12_18, k141_35_243, k141_24_99, k141_28_150, k141_30_256